A KEGG organism pathway
Organism: Limnohabitans sp. MORI2 (Prokaryotes > Bacteria > Betaproteobacteria > Limnohabitans)
Derived from the reference map by orthology, which does not show that the pathway is active here.
Only part of this genome's gene assignments is listed here.

[Reactions]
* Hydrogen selenide => Selenophosphoric acid. ATP + Hydrogen selenide + H2O <=> AMP + Selenophosphoric acid + Orthophosphate (R03595, EC 2.7.9.3). Catalysed by selenide, water dikinase: selD (LMORI2_09670).
* Selenate => Adenylyl selenate. ATP + Selenate <=> Diphosphate + Adenylyl selenate (R04929, EC 2.7.7.4). Catalysed by sulfate adenylyltransferase subunit 1: cysN-2 (LMORI2_09950); sulfate adenylyltransferase subunit 2: cysD_2 (LMORI2_09960).
* L-Selenocystathionine => Selenohomocysteine. L-Selenocystathionine + H2O <=> Selenohomocysteine + Ammonia + Pyruvate (R04941, EC 4.4.1.13). Catalysed by cysteine-S-conjugate beta-lyase: metC (LMORI2_13480).
* Selenohomocysteine => L-Selenomethionine. Selenohomocysteine + 5-Methyltetrahydropteroyltri-L-glutamate <=> L-Selenomethionine + Tetrahydropteroyltri-L-glutamate (R09365, EC 2.1.1.13, 2.1.1.14). Catalysed by 5-methyltetrahydrofolate--homocysteine methyltransferase: metH2 (LMORI2_00370), metH1 (LMORI2_00400); 5-methyltetrahydropteroyltriglutamate--homocysteine methyltransferase: metE (LMORI2_17300).

This pathway is Selenocompound metabolism - Limnohabitans sp. MORI2.
KEGG pathway limm00450
Class: Metabolism > Metabolism of other amino acids
